The Consensus Genome-Scale Metabolic Model of Yeast (hongzhonglu/digital_cell_course): Pyruvate metabolism
Organism: Saccharomyces cerevisiae S288C
14 reactions and 20 genes.

1. acetyl-CoA synthetase, EC 6.2.1.1
   acetate + ATP + CoA -> acetyl-CoA + AMP + diphosphate  (cytoplasm)
   Genes: ACS1 or ACS2
   Evidence: PMID 8910545
   KEGG R00235; MetaNetX MNXR95413

2. acetyl-CoA synthetase nuclear, EC 6.2.1.1
   acetate + ATP + CoA -> acetyl-CoA + AMP + diphosphate  (nucleus)
   Genes: ACS2
   Evidence: PMID 16857587
   KEGG R00235; MetaNetX MNXR95413

3. homocitrate synthase, EC 2.3.3.14
   2-oxoglutarate + acetyl-CoA + H2O -> CoA + H+ + homocitrate  (nucleus)
   Genes: LYS21 or LYS20
   KEGG R00271; MetaNetX MNXR141692
   Note: MetaNetX ID curated (PR #220)

4. aldehyde dehydrogenase (acetylaldehyde, NADP), EC 1.2.1.5
   acetaldehyde + H2O + NADP(+) -> acetate + 2 H+ + NADPH  (mitochondrion)
   Genes: ALD5 or ALD4
   Evidence: PMID 15256563
   KEGG R00711; MetaNetX MNXR95750

5. succinyl-CoA:acetate CoA transferase, EC 3.1.2.1
   acetate + succinyl-CoA <-> acetyl-CoA + succinate  (mitochondrion)
   Genes: ACH1
   Evidence: PMID 19298859
   KEGG R10343; MetaNetX MNXR104636

6. acetyl-CoA hydrolase, EC 3.1.2.1
   acetyl-CoA + H2O -> acetate + CoA + H+  (mitochondrion)
   Genes: ACH1
   KEGG R00227; MetaNetX MNXR95363

7. homocitrate synthase, EC 2.3.3.14
   2-oxoglutarate + acetyl-CoA + H2O -> CoA + H+ + homocitrate  (mitochondrion)
   Genes: LYS21 or LYS20
   KEGG R00271; MetaNetX MNXR141692
   Note: MetaNetX ID curated (PR #220)

8. malic enzyme (NAD), EC 1.1.1.38
   (S)-malate + NAD -> CO2 + NADH + pyruvate  (mitochondrion)
   Genes: MAE1
   Evidence: PMID 9603875, 15491864, 22851014
   KEGG R00214; MetaNetX MNXR101446

9. malic enzyme (NADP), EC 1.1.1.38
   (S)-malate + NADP(+) -> CO2 + NADPH + pyruvate  (mitochondrion)
   Genes: MAE1
   Evidence: PMID 9603875, 15491864, 22851014
   KEGG R00214; MetaNetX MNXR101446

10. (R)-lactate:ferricytochrome-c 2-oxidoreductase, EC 1.1.2.4, 1.1.99.-
   (R)-lactate [cytoplasm] + 2 ferricytochrome c [mitochondrion] -> 2 ferrocytochrome c [mitochondrion] + pyruvate [cytoplasm]
   Genes: (DLD1 and CYC7) or (DLD1 and CYC1) or (CYC7 and DLD3) or (DLD3 and CYC1)
   KEGG R00197; MetaNetX MNXR138960
   Note: MetaNetX ID curated (PR #220)

11. pyruvate carboxylase, EC 6.4.1.1
   ATP + bicarbonate + pyruvate -> ADP + H+ + oxaloacetate + phosphate  (cytoplasm)
   Genes: PYC2 or PYC1
   KEGG R00344; MetaNetX MNXR102391

12. hydroxyacylglutathione hydrolase, EC 3.1.2.6
   (R)-S-lactoylglutathione + H2O -> (R)-lactate + glutathione + H+  (cytoplasm)
   Genes: GLO2
   KEGG R01736; MetaNetX MNXR100353

13. (R)-lactate hydro-lyase, EC 4.2.1.130
   (R)-lactate + H+ <-> H2O + methylglyoxal  (cytoplasm)
   Genes: HSP31 or SNO4 or HSP33 or HSP32
   KEGG R09796; MetaNetX MNXR100354
   Note: added after new annotation (PR #142)

14. lactoylglutathione lyase, EC 4.4.1.5
   glutathione + methylglyoxal -> (R)-S-lactoylglutathione  (cytoplasm)
   Genes: GLO1
   KEGG R02530; MetaNetX MNXR100355